AGORA2 Collinsella sp MS5: genome-scale metabolic model of Collinsella sp MS5 (version 2.01)
AGORA2 reconstructs the metabolism of human-associated microbes: drafts from KBase/ModelSEED refined with the DEMETER pipeline (Heinken et al. 2023, PMID 36658342).

The model has 892 reactions, 869 metabolites and 498 genes. Metabolites by compartment: cytosol 767, extracellular space 102.

Subsystems (reactions, genes):
- Glycerophospholipid metabolism: 140, 15
- Exchange/demand reaction: 110, 103
- Transport, extracellular: 107, 69
- Fatty acid synthesis: 85, 6
- Cell wall biosynthesis: 39, 20
- Nucleotide interconversion: 36, 17
- Glycolysis/gluconeogenesis: 21, 27
- Valine, leucine, and isoleucine metabolism: 20, 12
- Folate metabolism: 20, 12
- Peptide metabolism: 18, 4
- Ubiquinone and other terpenoid-quinone biosynthesis: 16, 0
- Pyruvate metabolism: 15, 31
- NAD metabolism: 15, 9
- Arginine and proline metabolism: 14, 18
- Methionine and cysteine metabolism: 14, 13
- Terpenoid backbone biosynthesis: 13, 6
- Pentose phosphate pathway: 12, 15
- Purine synthesis: 11, 9
- Glycine, serine, alanine, and threonine metabolism: 11, 14
- CoA synthesis: 10, 9
- Aminosugar metabolism: 10, 8
- Histidine metabolism: 10, 10
- Phenylalanine metabolism: 10, 10
- Pyrimidine synthesis: 9, 14
- Glyoxylate and dicarboxylate metabolism: 9, 6
- Thiamine metabolism: 8, 5
- Vitamin B6 metabolism: 7, 6
- Purine catabolism: 7, 4
- Vitamin B12 metabolism: 7, 1
- Citric acid cycle: 6, 4
- Starch and sucrose metabolism: 6, 3
- Urea cycle: 5, 3
- Alanine and aspartate metabolism: 5, 9
- Reactions with no subsystem: 5, 7
- Fructose and mannose metabolism: 5, 8
- Glutamate metabolism: 5, 8
- Beta-alanine metabolism: 4, 2
- Nucleotide salvage pathway: 4, 4
- Cholesterol metabolism: 4, 1
- Galactose metabolism: 4, 4
- Lysine metabolism: 3, 3
- Pyrimidine catabolism: 3, 3
- Tetrahydrobiopterin metabolism: 3, 2
- Vitamin B2 metabolism: 3, 2
- Propanoate metabolism: 3, 7
- Tyrosine metabolism: 3, 7
- Fatty acid oxidation: 2, 3
- Glutathione metabolism: 2, 4
- Nucleotide sugar metabolism: 2, 3
- Pentose and glucuronate interconversions: 1, 1
- Biotin metabolism: 1, 3
- Heme synthesis: 1, 1
- tRNA Charging: 1, 1
- Miscellaneous: 1, 0
- Inositol phosphate metabolism: 1, 1
- Butanoate metabolism: 1, 1
- Oxidative phosphorylation: 1, 1
- Lipopolysaccharide biosynthesis: 1, 2
- ROS detoxification: 1, 1
- Sulfur metabolism: 1, 1